One subsystem of ecModel_batch (SysBioChalmers/EnzymeConstrained_humanModels), a genome-scale metabolic model of Homo sapiens: 15 reactions and 15 genes.

1. (No1)
   crotonyl-CoA [mitochondria] + H2O [mitochondria] + 4.9017e-08 prot_P30084 [extracellular] + 4.9017e-08 prot_P40939 [extracellular] + 4.9017e-08 prot_Q08426 [extracellular] => (S)-3-hydroxybutyryl-CoA [mitochondria]
   Genes: HADHA and EHHADH and ECHS1

2. (No1)
   (S)-3-hydroxybutyryl-CoA [mitochondria] + NAD+ [mitochondria] + 1.5288e-07 prot_P40939 [extracellular] + 1.5288e-07 prot_Q16836 [extracellular] + 1.5288e-07 prot_Q99714 [extracellular] => acetoacetyl-CoA [mitochondria] + H+ [mitochondria] + NADH [mitochondria]
   Genes: HSD17B10 and HADHA and HADH

3. (No1)
   acetoacetyl-CoA [mitochondria] + CoA [mitochondria] + 9.4162e-06 prot_P24752 [extracellular] => 2 acetyl-CoA [mitochondria]
   Genes: ACAT1

4. (reversible) (No1)
   2 acetyl-CoA [mitochondria] + 3.0864e-07 prot_P24752 [extracellular] => acetoacetyl-CoA [mitochondria] + CoA [mitochondria]
   Genes: ACAT1

5. (No1)
   3-hydroxy-L-kynurenine [cytosol] + H+ [cytosol] + 0.00011201 prot_P20711 [extracellular] => 3-hydroxykynurenamine [cytosol] + CO2 [cytosol]
   Genes: DDC

6. (No1)
   3-hydroxykynurenamine [cytosol] + O2 [cytosol] + 5.144e-05 prot_P21397 [extracellular] => 4,8-dihydroxyquinoline [cytosol] + H+ [cytosol] + H2O2 [cytosol] + NH3 [cytosol]
   Genes: MAOA

7. (arm)
   H2O + indole-3-acetaldehyde + NAD+ => pmet_HMR_8563  (mitochondria)
   Genes: ALDH2 or ALDH1B1 or ALDH7A1

8. (No1)
   2.4582e-05 prot_P05091 [extracellular] + pmet_HMR_8563 [mitochondria] => 2 H+ [mitochondria] + indoleacetate [mitochondria] + NADH [mitochondria]
   Genes: ALDH2

9. (No2)
   2.4582e-05 prot_P30837 [extracellular] + pmet_HMR_8563 [mitochondria] => 2 H+ [mitochondria] + indoleacetate [mitochondria] + NADH [mitochondria]
   Genes: ALDH1B1

10. (No3)
   2.4582e-05 prot_P49419 [extracellular] + pmet_HMR_8563 [mitochondria] => 2 H+ [mitochondria] + indoleacetate [mitochondria] + NADH [mitochondria]
   Genes: ALDH7A1

11. (arm)
   AKG + kynurenine => pmet_HMR_8564  (cytosol)
   Genes: AADAT or KYAT3 or KYAT1

12. (No1)
   6.3131e-07 prot_Q8N5Z0 [extracellular] + pmet_HMR_8564 [cytosol] => 4-(2-aminophenyl)-2,4-dioxobutanoate [cytosol] + glutamate [cytosol]
   Genes: AADAT

13. (No2)
   6.3131e-07 prot_Q6YP21 [extracellular] + pmet_HMR_8564 [cytosol] => 4-(2-aminophenyl)-2,4-dioxobutanoate [cytosol] + glutamate [cytosol]
   Genes: KYAT3

14. (No3)
   6.3131e-07 prot_Q16773 [extracellular] + pmet_HMR_8564 [cytosol] => 4-(2-aminophenyl)-2,4-dioxobutanoate [cytosol] + glutamate [cytosol]
   Genes: KYAT1

15. (No1)
   H+ [cytosol] + melatonin [cytosol] + NADPH [cytosol] + O2 [cytosol] + 2.1786e-05 prot_Q16678 [extracellular] => 6-hydroxymelatonin [cytosol] + H2O [cytosol] + NADP+ [cytosol]
   Genes: CYP1B1

Genes: HADHA, EHHADH, ECHS1, HSD17B10, HADH, ACAT1, DDC, MAOA, ALDH2, ALDH1B1, ALDH7A1, AADAT, KYAT3, KYAT1, CYP1B1

Subsystem: Tryptophan metabolism